Path2Models BMID000000140256: Glycerophospholipid metabolism
Organism: Streptococcus agalactiae serotype Ia (strain ATCC 27591 / A909 / CDC SS700)
15 reactions and 18 genes.
The model assigns no subsystems; reactions are grouped by the KEGG pathway of their KEGG reaction, so a group may be only a fragment of its pathway. Arrows are two-way because the pipeline did not curate directions.

1. sn-Glycero-3-phosphoethanolamine glycerophosphohydrolase, EC 3.1.4.2, 3.1.4.46
   H2O + sn-glycero-3-phosphoethanolamine zwitterion ⇌ H(+) + ethanolamine + sn-glycerol 3-phosphate(2-)  (intracellular)
   Genes: SAK_1307

2. acyl-CoA:sn-glycerol-3-phosphate 1-O-acyltransferase, EC 2.3.1.15
   CoA + 1-acyl-sn-glycerol 3-phosphate ⇌ acyl-CoA + sn-glycerol 3-phosphate(2-)  (intracellular)
   Genes: SAK_0055 or SAK_1244 or MetaCyc_GHD7_55_MONOMER or MetaCyc_GHD7_1245_MONOMER

3. acyl-CoA:1-acyl-sn-glycerol-3-phosphate 2-O-acyltransferase, EC 2.3.1.51
   a 1,2-diacylglycerol-3-phosphate + CoA ⇌ 1-acyl-sn-glycerol 3-phosphate + acyl-CoA  (intracellular)
   Genes: SAK_0905

4. sn-Glycerol-3-phosphate:oxygen 2-oxidoreductase, EC 1.1.3.21
   dioxygen + sn-glycerol 3-phosphate(2-) ⇌ hydrogen peroxide + glycerone phosphate  (intracellular)
   Genes: SAK_0346 or MetaCyc_GHD7_346_MONOMER

5. sn-Glycerol-3-phosphate:NAD+ 2-oxidoreductase, EC 1.1.1.261, 1.1.1.8, 1.1.1.94
   H(+) + NADH(2-) + glycerone phosphate ⇌ sn-glycerol 3-phosphate(2-) + NAD(+)  (intracellular)
   Genes: SAK_0480

6. sn-Glycerol-3-phosphate:NADP+ 2-oxidoreductase, EC 1.1.1.261, 1.1.1.94
   H(+) + NADPH + glycerone phosphate ⇌ NADP(+) + sn-glycerol 3-phosphate(2-)  (intracellular)
   Genes: SAK_0480 or MetaCyc_GHD7_480_MONOMER

7. sn-Glycero-3-phosphocholine glycerophosphohydrolase, EC 3.1.4.2, 3.1.4.46
   H2O + L-alpha-glycerophosphocholine ⇌ H(+) + sn-glycerol 3-phosphate(2-) + choline  (intracellular)
   Genes: SAK_1307

8. CDP-diacylglycerol:sn-glycerol-3-phosphate 3-phosphatidyltransferase, EC 2.7.8.5
   H(+) + CMP + 3-(3-sn-phosphatidyl)-sn-glycerol 1-phosphate ⇌ a CDP-diacylglycerol + sn-glycerol 3-phosphate(2-)  (intracellular)
   Genes: SAK_2110 or MetaCyc_GHD7_2111_MONOMER

9. CTP:phosphatidate cytidyltransferase, EC 2.7.7.41
   H(+) + diphosphate(3-) + a CDP-diacylglycerol ⇌ H(+) + a 1,2-diacylglycerol-3-phosphate + CTP(3-)  (intracellular)
   Genes: SAK_1873 or MetaCyc_GHD7_1874_MONOMER

10. ATP:1,2-diacylglycerol 3-phosphotransferase, EC 2.7.1.107
   H(+) + a 1,2-diacylglycerol-3-phosphate + ADP ⇌ ATP + 1,2-diacyl-sn-glycerol  (intracellular)
   Genes: SAK_1526 or MetaCyc_GHD7_1527_MONOMER

11. 1,2-diacyl-sn-glycerol 3-phosphate phosphohydrolase, EC 3.1.3.4, 3.1.3.81
   1,2-diacyl-sn-glycerol + phosphate ⇌ a 1,2-diacylglycerol-3-phosphate + H2O  (intracellular)
   Genes: SAK_1526

12. CTP:1,2-diacyl-sn-glycerol 3-phosphotransferase, EC 2.7.1.174
   H(+) + a 1,2-diacylglycerol-3-phosphate + CDP ⇌ 1,2-diacyl-sn-glycerol + CTP(3-)  (intracellular)
   Genes: SAK_1526

13. CDP-diacylglycerol:phosphatidylglycerol 3-phosphatidyltransferase, EC 2.7.8.-, 2.7.8.5
   H(+) + CMP + a cardiolipin ⇌ a CDP-diacylglycerol + sn-glycerol 3-phosphate(2-)  (intracellular)
   Genes: SAK_1143 or MetaCyc_GHD7_1144_MONOMER

14. R07390, EC 2.7.8.-
   alditol + a cardiolipin ⇌ 2 sn-glycerol 3-phosphate(2-)  (intracellular)
   Genes: SAK_1143 or MetaCyc_GHD7_1144_MONOMER

15. Phosphatidylglycerophosphate phosphohydrolase, EC 3.1.3.27
   H2O + 3-(3-sn-phosphatidyl)-sn-glycerol 1-phosphate ⇌ sn-glycerol 3-phosphate(2-) + phosphate  (intracellular)